Alanine, aspartate and glutamate metabolism in an organism or community that the file does not name
Subsystem of workspaceWorkingMsiModel25Aug (franciscozorrilla/Chalmers-iGEM2018), a genome-scale metabolic model of an organism or community that the file does not name. It holds 24 reactions.

reaction | equation | compartment | EC | gene rule | PMID
HMR_7642 | m01638c <=> m01307c | several | - | - | -
HMR_3899 | m01306c + m01307c <=> m01974c + m02819c | several | 2.6.1.2 | - | -
HMR_3802 | m01974c + m02040c + m02552c <=> m01306c + m02039c + m02553c + m02578c | several | 1.4.1.3 | - | -
HMR_3804 | m01306c + m02039c + m02555c + m02578c <=> m01974c + m02040c + m02554c | several | 1.4.1.3 | - | -
HMR_3827 | m01306c + m01370c <=> m01974c + m02633c | several | 2.6.1.1 | - | -
HMR_3890 | m01371c + m01974c + m02578c => m01285c + m01975c + m02751c | several | 6.3.1.2 | - | -
HMR_3892 | m01975c + m02040c => m01974c + m02578c | several | 3.5.1.2, 3.5.1.38 | - | -
HMR_4693 | m00970c + m01306c <=> m01974c + m02942m | several | 2.6.1.19 | - | -
HMR_4285 | m02040c + m02552c + m02942m => m02039c + m02553c + m02943c | several | 1.2.1.24 | - | -
HMR_8654 | 2 m01371c + m02039c + m02046c + m02578c => 2 m01285c + m01420c + m02751c | several | 6.3.4.16 | - | -
HMR_3873 | 2 m01371c + m01596c + m02040c + m02578c => 2 m01285c + m01420c + m02751c | several | 6.3.4.16 | - | -
HMR_3903 | m01370c + m01371c + m01975c + m02040c => m01334c + m01369c + m01974c + m02759c | several | 6.3.5.4 | - | -
HMR_3862 | m01369c + m02040c => m01370c + m02578c | several | 3.4.19.5, 3.5.1.1, 3.5.1.38 | - | -
HMR_3811 | m01370c + m01371c + m01588c => m01334c + m01366c + m02759c | several | 6.3.4.5 | - | -
HMR_3813 | m01365c + m01862c <=> m01366c | several | 4.3.2.1 | - | -
HMR_3831 | m01370c => m01862c + m02578c | several | 4.3.1.1 | - | -
HMR_8626 | m01261c + m01370c => m01597c + m02532c | several | - | - | -
HMR_8628 | m02040c + m02532c => m01252c + m01370c | several | 3.5.1.15 | - | -
HMR_4196 | m01975c + m02819c => m00672c + m01307c | several | 2.6.1.15, 2.6.1.64 | - | -
HMR_4114 | m00672c + m02040c => m01306c + m02578c | several | 3.5.1.3 | - | -
HMR_3865 | m00918c + m01306c => m00919c + m01974c | several | 2.6.1.1, 2.6.1.7 | - | -
HMR_6780 | m01306c + m03101c => m01005c + m01974c | several | 2.6.1.1, 2.6.1.5, 2.6.1.57 | - | -
HMR_3822 | m00559c + 2 m02040c + m02552c => m01974c + m02039c + m02553c | several | 1.2.1.88 | - | -
HMR_7641 | m01641c + m02040c + m02630c => m02041c + m02578c + m02633c | several | 1.4.3.1 | - | -